Fatty Acid Degradation in an organism or community that the file does not name
Subsystem of P1_H7 (Mvgnu/glyclact), a genome-scale metabolic model of an organism or community that the file does not name. It holds 4 reactions and 1 gene.
The model file names no subsystems; reactions are grouped by the subsystem or pathway that their identifiers have in BiGG, VMH, KEGG or MetaCyc, so a group may be only a fragment of its pathway.

1. Acyl-CoA dehydrogenase (hexanoyl-CoA), EC 1.3.1.44
   H+ + Trans-Hex-2-enoyl-CoA + Nicotinamide adenine dinucleotide - reduced <=> Hexanoyl-CoA (n-C6:0CoA) + Nicotinamide adenine dinucleotide  (cytosol)
   Genes: HAJMIJPP_02247

2. Acyl-CoA dehydrogenase (octanoyl-CoA), EC 1.3.99.3
   Nicotinamide adenine dinucleotide + Octanoyl-CoA (n-C8:0CoA) <=> H+ + Nicotinamide adenine dinucleotide - reduced + Trans-Oct-2-enoyl-CoA  (cytosol)
   Genes: HAJMIJPP_02247

3. Acyl-CoA dehydrogenase (tetradecanoyl-CoA), EC 1.3.99.3
   Nicotinamide adenine dinucleotide + Tetradecanoyl-CoA (n-C14:0CoA) <=> H+ + Nicotinamide adenine dinucleotide - reduced + Trans-Tetradec-2-enoyl-CoA  (cytosol)
   Genes: HAJMIJPP_02247

4. 3 hydroxyacyl CoA dehydratase  3 hydroxybutanoyl CoA
   (S)-3-Hydroxybutanoyl-CoA <=> (R)-3-Hydroxybutyryl-CoA  (cytosol)